One subsystem of Nostoc-punctiforme (paromita98/RECONSTRUCTION-OF-GENOME-SCALE-METABOLIC-MODEL), a genome-scale metabolic model of Nostoc punctiforme: 40 reactions and 36 genes.

reaction | equation | compartment | EC | gene rule | PMID
Butyryl-[acyl-carrier protein]:malonyl-CoA C-acyltransferase(decarboxylating, oxoacyl- and enoyl-reducing) | H+ + NADH + But-2-enoyl-[acyl-carrier protein] -> NAD + Butyryl-ACP | cytosol | 2.3.1.86 | NC_010628_1_2510879_2509419 or NC_010628_1_6814523_6813759 or NC_010628_1_7824676_7826193 | -
butyryl-[acyl-carrier protein]:malonyl-[acyl-carrier-protein] C-acyltransferase (decarboxylating) | H+ + Butyryl-ACP + Malonyl-acyl-carrierprotein- -> CO2 + 3-Oxohexanoyl-[acp] + ACP | cytosol | 2.3.1.179, 2.3.1.41 | NC_010628_1_144426_145388 or NC_010628_1_2510879_2509419 or NC_010628_1_2513882_2512920 or NC_010628_1_2515293_2514070 or NC_010628_1_4586763_4587887 or NC_010628_1_5668070_5666844 or NC_010628_1_7824676_7826193 | -
(3R)-3-Hydroxyhexanoyl-[acyl-carrier-protein]:NADP+ oxidoreductase | NADP + D-3-Hydroxyhexanoyl-[acp] <-> H+ + NADPH + 3-Oxohexanoyl-[acp] | cytosol | 2.3.1.86 | NC_010628_1_2510879_2509419 or NC_010628_1_2895651_2896391 or NC_010628_1_7824676_7826193 | -
acetyl-CoA:[acyl-carrier-protein] S-acetyltransferase | Acetyl-CoA + ACP <-> CoA + Acetyl-ACP | cytosol | 2.3.1.38 | (NC_010628_1_2670535_2680242 or NC_010628_1_2684421_2692475 or NC_010628_1_2695865_2702521 or NC_010628_1_3055807_3062274 or NC_010628_1_3065843_3071737 or NC_010628_1_3749783_3740289 or NC_010628_1_3771742_3764021 or NC_010630_1_92374_82067) and (NC_010628_1_2677048_2680290 or NC_010628_1_2692560_2695775 or NC_010628_1_3062393_3065542 or NC_010628_1_3073684_3077160 or NC_010628_1_3726155_3722604 or NC_010628_1_3730754_3727617 or NC_010628_1_3735494_3732186 or NC_010628_1_3754639_3751499 or NC_010628_1_3759244_3756092 or NC_010628_1_3763861_3760703 or NC_010628_1_4289195_4286022 or NC_010628_1_4297584_4294441 or NC_010628_1_4307002_4303919 or NC_010628_1_4325503_4322318 or NC_010628_1_8154799_8151215 or NC_010628_1_8158212_8155105) | -
Acyl-[acyl-carrier-protein]:malonyl-[acyl-carrier-protein] C-acyltransferase (decarboxylating) | H+ + Malonyl-acyl-carrierprotein- + Acetyl-ACP -> CO2 + Acetoacetyl-ACP + ACP | cytosol | 2.3.1.179, 2.3.1.41 | NC_010628_1_144426_145388 or NC_010628_1_2510879_2509419 or NC_010628_1_2513882_2512920 or NC_010628_1_2515293_2514070 or NC_010628_1_4586763_4587887 or NC_010628_1_5668070_5666844 or NC_010628_1_7824676_7826193 | -
(3R)-3-Hydroxybutanoyl-[acyl-carrier protein]:NADP+ oxidoreductase | NADP + (R)-3-Hydroxybutanoyl-[acyl-carrier protein] <-> H+ + NADPH + Acetoacetyl-ACP | cytosol | 2.3.1.86 | NC_010628_1_2510879_2509419 or NC_010628_1_2895651_2896391 or NC_010628_1_7824676_7826193 | -
Malonyl-CoA:[acyl-carrier-protein] S-malonyltransferase | Malonyl-CoA + ACP -> CoA + Malonyl-acyl-carrierprotein- | cytosol | 2.3.1.86 | NC_010628_1_2510879_2509419 or NC_010628_1_7824676_7826193 | -
Octanoyl-[acyl-carrier protein]:malonyl-[acyl-carrier-protein] C-acyltransferase (decarboxylating) | H+ + Octanoyl-ACP + Malonyl-acyl-carrierprotein- -> CO2 + 3-oxodecanoyl-acp + ACP | cytosol | 2.3.1.179, 2.3.1.41 | NC_010628_1_144426_145388 or NC_010628_1_2510879_2509419 or NC_010628_1_2513882_2512920 or NC_010628_1_2515293_2514070 or NC_010628_1_4586763_4587887 or NC_010628_1_5668070_5666844 or NC_010628_1_7824676_7826193 | -
(3R)-3-Hydroxydecanoyl-[acyl-carrier-protein]:NADP+ oxidoreductase | H+ + NADPH + 3-oxodecanoyl-acp -> NADP + (R)-3-Hydroxydecanoyl-[acyl-carrier protein] | cytosol | 2.3.1.86 | NC_010628_1_2510879_2509419 or NC_010628_1_2895651_2896391 or NC_010628_1_7824676_7826193 | -
(3R)-3-Hydroxybutanoyl-[acyl-carrier-protein] hydro-lyase | (R)-3-Hydroxydecanoyl-[acyl-carrier protein] <-> H2O + (2E)-Decenoyl-[acp] | cytosol | 2.3.1.86 | NC_010628_1_2510879_2509419 or NC_010628_1_7824676_7826193 | -
Decanoyl-[acyl-carrier protein]:malonyl-CoA C-acyltransferase(decarboxylating, oxoacyl- and enoyl-reducing) | H+ + NADH + (2E)-Decenoyl-[acp] -> NAD + Decanoyl-ACP | cytosol | 2.3.1.86 | NC_010628_1_2510879_2509419 or NC_010628_1_6814523_6813759 or NC_010628_1_7824676_7826193 | -
Decanoyl-[acyl-carrier protein]:malonyl-[acyl-carrier-protein] C-acyltransferase (decarboxylating) | H+ + Decanoyl-ACP + Malonyl-acyl-carrierprotein- -> CO2 + 3-oxododecanoyl-acp + ACP | cytosol | 2.3.1.179, 2.3.1.41 | NC_010628_1_144426_145388 or NC_010628_1_2510879_2509419 or NC_010628_1_2513882_2512920 or NC_010628_1_2515293_2514070 or NC_010628_1_4586763_4587887 or NC_010628_1_5668070_5666844 or NC_010628_1_7824676_7826193 | -
(3R)-3-Hydroxydodecanoyl-[acyl-carrier-protein]:NADP+ oxidoreductase | NADP + D-3-Hydroxydodecanoyl-[acp] <-> H+ + NADPH + 3-oxododecanoyl-acp | cytosol | 2.3.1.86 | NC_010628_1_2510879_2509419 or NC_010628_1_2895651_2896391 or NC_010628_1_7824676_7826193 | -
fatty-acyl-ACP hydrolase | H2O + Decanoyl-ACP -> H+ + ACP + Decanoate | cytosol | 3.1.2.14 | - | -
Decanoyl-[acyl-carrier protein]:malonyl-CoA C-acyltransferase(decarboxylating, oxoacyl- and enoyl-reducing and thioester-hydrolysing) | H+ + NADPH + (2E)-Decenoyl-[acp] -> NADP + Decanoyl-ACP | cytosol | 2.3.1.86, 2.3.1.85 | NC_010628_1_2510879_2509419 or NC_010628_1_6814532_6813771 or NC_010628_1_7824676_7826193 | -
Tetradecanoyl-[acyl-carrier protein]:malonyl-[acyl-carrier-protein] C-acyltransferase (decarboxylating) | H+ + Myristoyl-ACP + Malonyl-acyl-carrierprotein- -> CO2 + 3-oxohexadecanoyl-acp + ACP | cytosol | 2.3.1.179, 2.3.1.41 | NC_010628_1_144426_145388 or NC_010628_1_2510879_2509419 or NC_010628_1_2513882_2512920 or NC_010628_1_2515293_2514070 or NC_010628_1_4586763_4587887 or NC_010628_1_5668070_5666844 or NC_010628_1_7824676_7826193 | -
(3R)-3-Hydroxypalmitoyl-[acyl-carrier-protein]:NADP+ oxidoreductase | NADP + R-3-hydroxypalmitoyl-acyl-carrierprotein- <-> H+ + NADPH + 3-oxohexadecanoyl-acp | cytosol | 2.3.1.86 | NC_010628_1_2510879_2509419 or NC_010628_1_2895651_2896391 or NC_010628_1_7824676_7826193 | -
dodecanoyl-[acyl-carrier-protein]:malonyl-[acyl-carrier-protein] C-acyltransferase (decarboxylating) | H+ + Dodecanoyl-ACP + Malonyl-acyl-carrierprotein- -> CO2 + 3-oxotetradecanoyl-acp + ACP | cytosol | 2.3.1.179, 2.3.1.41 | NC_010628_1_144426_145388 or NC_010628_1_2510879_2509419 or NC_010628_1_2513882_2512920 or NC_010628_1_2515293_2514070 or NC_010628_1_4586763_4587887 or NC_010628_1_5668070_5666844 or NC_010628_1_7824676_7826193 | -
(3R)-3-Hydroxytetradecanoyl-[acyl-carrier-protein]:NADP+ oxidoreductase | NADP + HMA <-> H+ + NADPH + 3-oxotetradecanoyl-acp | cytosol | 2.3.1.86 | NC_010628_1_2510879_2509419 or NC_010628_1_2895651_2896391 or NC_010628_1_7824676_7826193 | -
hexanoyl-[acyl-carrier protein]:malonyl-[acyl-carrier-protein] C-acyltransferase (decarboxylating) | H+ + Hexanoyl-ACP + Malonyl-acyl-carrierprotein- -> CO2 + 3-oxooctanoyl-acp + ACP | cytosol | 2.3.1.179, 2.3.1.41 | NC_010628_1_144426_145388 or NC_010628_1_2510879_2509419 or NC_010628_1_2513882_2512920 or NC_010628_1_2515293_2514070 or NC_010628_1_4586763_4587887 or NC_010628_1_5668070_5666844 or NC_010628_1_7824676_7826193 | -
(3R)-3-Hydroxyoctanoyl-[acyl-carrier-protein]:NADP+ oxidoreductase | NADP + (R)-3-Hydroxyoctanoyl-[acyl-carrier protein] <-> H+ + NADPH + 3-oxooctanoyl-acp | cytosol | 2.3.1.86 | NC_010628_1_2510879_2509419 or NC_010628_1_2895651_2896391 or NC_010628_1_7824676_7826193 | -
Dodecanoyl-[acyl-carrier protein]:malonyl-CoA C-acyltransferase(decarboxylating, oxoacyl- and enoyl-reducing) | H+ + NADH + (2E)-Dodecenoyl-[acp] -> NAD + Dodecanoyl-ACP | cytosol | 2.3.1.86 | NC_010628_1_2510879_2509419 or NC_010628_1_6814523_6813759 or NC_010628_1_7824676_7826193 | -
Dodecanoyl-[acyl-carrier-protein] hydrolase | H2O + Dodecanoyl-ACP -> H+ + ACP + ddca | cytosol | 3.1.2.21 | NC_010628_1_1769438_1766838 or NC_010628_1_612403_610106 | -
(3R)-3-Hydroxybutanoyl-[acyl-carrier-protein] hydro-lyase | D-3-Hydroxyhexanoyl-[acp] <-> H2O + (2E)-Hexenoyl-[acp] | cytosol | 2.3.1.86 | NC_010628_1_2510879_2509419 or NC_010628_1_7824676_7826193 | -
Hexanoyl-[acyl-carrier protein]:malonyl-CoA C-acyltransferase(decarboxylating, oxoacyl- and enoyl-reducing) | H+ + NADH + (2E)-Hexenoyl-[acp] -> NAD + Hexanoyl-ACP | cytosol | 2.3.1.86 | NC_010628_1_2510879_2509419 or NC_010628_1_6814523_6813759 or NC_010628_1_7824676_7826193 | -
Hexanoyl-[acyl-carrier protein]:oxoacyl- and enoyl-reducing and thioester-hydrolysing) | H+ + NADPH + (2E)-Hexenoyl-[acp] -> NADP + Hexanoyl-ACP | cytosol | 2.3.1.86, 2.3.1.85 | NC_010628_1_2510879_2509419 or NC_010628_1_6814532_6813771 or NC_010628_1_7824676_7826193 | -
(3R)-3-Hydroxypalmitoyl-[acyl-carrier-protein] hydro-lyase | R-3-hydroxypalmitoyl-acyl-carrierprotein- <-> H2O + (2E)-Hexadecenoyl-[acp] | cytosol | 2.3.1.86 | NC_010628_1_2510879_2509419 or NC_010628_1_7824676_7826193 | -
Hexadecanoyl-[acyl-carrier protein]:malonyl-CoA C-acyltransferase(decarboxylating, oxoacyl- and enoyl-reducing) | H+ + NADH + (2E)-Hexadecenoyl-[acp] -> NAD + hexadecanoyl-acp | cytosol | 2.3.1.86 | NC_010628_1_2510879_2509419 or NC_010628_1_6814523_6813759 or NC_010628_1_7824676_7826193 | -
Hexadecanoyl-[acyl-carrier protein:malonyl-CoA C-acyltransferase(decarboxylating, oxoacyl- and enoyl-reducing and thioester-hydrolysing) | H+ + NADPH + (2E)-Hexadecenoyl-[acp] -> NADP + hexadecanoyl-acp | cytosol | 2.3.1.86, 2.3.1.85 | NC_010628_1_2510879_2509419 or NC_010628_1_6814532_6813771 or NC_010628_1_7824676_7826193 | -
(3R)-3-Hydroxybutanoyl-[acyl-carrier-protein] hydro-lyase | (R)-3-Hydroxyoctanoyl-[acyl-carrier protein] -> H2O + (2E)-Octenoyl-[acp] | cytosol | 2.3.1.86 | NC_010628_1_2510879_2509419 or NC_010628_1_7824676_7826193 | -
Octanoyl-[acyl-carrier protein]:malonyl-CoA C-acyltransferase(decarboxylating, oxoacyl- and enoyl-reducing) | H+ + NADH + (2E)-Octenoyl-[acp] -> NAD + Octanoyl-ACP | cytosol | 2.3.1.86 | NC_010628_1_2510879_2509419 or NC_010628_1_6814523_6813759 or NC_010628_1_7824676_7826193 | -
fatty-acyl-ACP hydrolase | H2O + Octanoyl-ACP -> H+ + ACP + octanoate | cytosol | 3.1.2.14 | - | -
Octanoyl-[acyl-carrier protein]:malonyl-CoA C-acyltransferase(decarboxylating, oxoacyl- and enoyl-reducing and thioester-hydrolysing) | H+ + NADPH + (2E)-Octenoyl-[acp] -> NADP + Octanoyl-ACP | cytosol | 2.3.1.86, 2.3.1.85 | NC_010628_1_2510879_2509419 or NC_010628_1_6814532_6813771 or NC_010628_1_7824676_7826193 | -
(3R)-3-Hydroxypalmitoyl-[acyl-carrier-protein] hydro-lyase | HMA <-> H2O + (2E)-Tetradecenoyl-[acp] | cytosol | 2.3.1.86 | NC_010628_1_2510879_2509419 or NC_010628_1_7824676_7826193 | -
Tetradecanoyl-[acyl-carrier protein]:malonyl-CoA C-acyltransferase(decarboxylating, oxoacyl- and enoyl-reducing) | H+ + NADH + (2E)-Tetradecenoyl-[acp] -> NAD + Myristoyl-ACP | cytosol | 2.3.1.86 | NC_010628_1_2510879_2509419 or NC_010628_1_6814523_6813759 or NC_010628_1_7824676_7826193 | -
fatty-acyl-ACP hydrolase | H2O + Myristoyl-ACP -> H+ + ACP + Myristic acid | cytosol | 3.1.2.14 | - | -
Tetradecanoyl-[acyl-carrier protein]:malonyl-CoA C-acyltransferase(decarboxylating, oxoacyl- and enoyl-reducing and thioester-hydrolysing) | H+ + NADPH + (2E)-Tetradecenoyl-[acp] -> NADP + Myristoyl-ACP | cytosol | 2.3.1.86, 2.3.1.85 | NC_010628_1_2510879_2509419 or NC_010628_1_6814532_6813771 or NC_010628_1_7824676_7826193 | -
Dodecanoyl-[acyl-carrier protein]: malonyl-CoA C-acyltransferase(decarboxylating, oxoacyl- and enoyl-reducing and thioester-hydrolysing) | H+ + NADPH + (2E)-Dodecenoyl-[acp] -> NADP + Dodecanoyl-ACP | cytosol | 2.3.1.86, 2.3.1.85 | NC_010628_1_2510879_2509419 or NC_010628_1_6814532_6813771 or NC_010628_1_7824676_7826193 | -
fatty-acyl-ACP hydrolase | H2O + Octadecanoyl-ACP -> H+ + ACP + ocdca | cytosol | 3.1.2.14 | - | -
RXN-9548 | H2O + Stearoyl-[acyl-carrier protein] -> H+ + ACP + ocdca | cytosol | 3.1.2.14 | - | -

Genes: NC_010628_1_2510879_2509419, NC_010628_1_6814523_6813759, NC_010628_1_7824676_7826193, NC_010628_1_2895651_2896391, NC_010628_1_144426_145388, NC_010628_1_2513882_2512920, NC_010628_1_2515293_2514070, NC_010628_1_4586763_4587887, NC_010628_1_5668070_5666844, NC_010628_1_2670535_2680242, NC_010628_1_2684421_2692475, NC_010628_1_2695865_2702521, NC_010628_1_3055807_3062274, NC_010628_1_3065843_3071737, NC_010628_1_3749783_3740289, NC_010628_1_3771742_3764021, NC_010630_1_92374_82067, NC_010628_1_2677048_2680290, NC_010628_1_2692560_2695775, NC_010628_1_3062393_3065542, NC_010628_1_3073684_3077160, NC_010628_1_3726155_3722604, NC_010628_1_3730754_3727617, NC_010628_1_3735494_3732186, NC_010628_1_3754639_3751499, NC_010628_1_3759244_3756092, NC_010628_1_3763861_3760703, NC_010628_1_4289195_4286022, NC_010628_1_4297584_4294441, NC_010628_1_4307002_4303919, NC_010628_1_4325503_4322318, NC_010628_1_8154799_8151215, NC_010628_1_8158212_8155105, NC_010628_1_6814532_6813771, NC_010628_1_1769438_1766838, NC_010628_1_612403_610106

Subsystem: palmitate biosynthesis I (type I fatty acid synthase)